# Cardiolipin Biosynthesis CL(10:0/17:0/20:0/20:0) (SMP0600308)

Organism: Rattus norvegicus
Category: Metabolite Pathway / Metabolic
Propagated by homology from SMP0178447

## Description
Cardiolipin (CL) is an important component of the inner mitochondrial membrane where it constitutes about 20% of the total lipid composition. It is essential for the optimal function of numerous enzymes that are involved in mitochondrial energy metabolism (Wikipedia). Cardiolipin biosynthesis occurs mainly in the mitochondria, but there also exists an alternative synthesis route for CDP-diacylglycerol that takes place in the endoplasmic reticulum. This second route may supplement this pathway. All membrane-localized enzymes are coloured dark green in the image. First, dihydroxyacetone phosphate (or glycerone phosphate) from glycolysis is used by the cytosolic enzyme glycerol-3-phosphate dehydrogenase [NAD(+)] to synthesize sn-glycerol 3-phosphate. Second, the mitochondrial outer membrane enzyme glycerol-3-phosphate acyltransferase esterifies an acyl-group to the sn-1 position of sn-glycerol 3-phosphate to form 1-acyl-sn-glycerol 3-phosphate (lysophosphatidic acid or LPA). Third, the enzyme 1-acyl-sn-glycerol-3-phosphate acyltransferase converts LPA into phosphatidic acid (PA or 1,2-diacyl-sn-glycerol 3-phosphate) by esterifying an acyl-group to the sn-2 position of the glycerol backbone. PA is then transferred to the inner mitochondrial membrane to continue cardiolipin synthesis. Fourth, magnesium-dependent phosphatidate cytidylyltransferase catalyzes the conversion of PA into CDP-diacylglycerol. Fifth, CDP-diacylglycerol--glycerol-3-phosphate 3-phosphatidyltransferase synthesizes phosphatidylglycerophosphate (PGP). Sixth, phosphatidylglycerophosphatase and protein-tyrosine phosphatase dephosphorylates PGP to form phosphatidylglycerol (PG). Last, cardiolipin synthase catalyzes the synthesis of cardiolipin by transferring a phosphatidyl group from a second CDP-diacylglycerol to PG. It requires a divalent metal cation cofactor.

## References
PMID 15057822, PMID 22673903, PMID 15489334, PMID 15632090